target_model_Cluster25_nrps_ladderane_arylpolyene (kaist-sbml/gem): Inorganic Ion Transport and Metabolism
Organism: an organism or community that the file does not name
44 reactions and 124 genes.

- arsenate + 2 mycothiol (reduced) → arsenite + H2O + mycothiol (oxidized - dimer) in the cytoplasm. arsenate reductase (EC 1.20.4.1), encoded by SAP1_RS30985.
- Calcium [cytoplasm] + H+ [extracellular] ⇌ H+ [cytoplasm] + Calcium [extracellular]. calcium (Ca+2) transport in/out via proton antiport, encoded by SAP1_RS32385.
- Cadmium [cytoplasm] + ATP [cytoplasm] + H2O [cytoplasm] → Cadmium [extracellular] + H+ [cytoplasm] + ADP [cytoplasm] + Phosphate [cytoplasm]. Cadmium (Cd+2) ABC transporter, encoded by SAP1_RS03595 or SAP1_RS27580.
- H+ [extracellular] + Cadmium [cytoplasm] ⇌ H+ [cytoplasm] + Cadmium [extracellular]. cadmium (Cd+2) transport in/out via proton antiport, encoded by SAP1_RS26120 or SAP1_RS38430 or SAP1_RS26120 or SAP1_RS38430.
- 2 Chloride [extracellular] + H+ [cytoplasm] → H+ [extracellular] + 2 Chloride [cytoplasm]. chloride transport out via proton antiport (2:1), encoded by SCO5964 or SCO6320.
- H2O [cytoplasm] + Ferricoelichelin [extracellular] + ATP [cytoplasm] → H+ [cytoplasm] + ADP [cytoplasm] + Ferricoelichelin [cytoplasm] + Phosphate [cytoplasm]. ferricoelichelin transport via ABC system, encoded by (SCO0494 and SAP1_RS03510 and SAP1_RS33475 and SAP1_RS17215 and SAP1_RS33470 and SAP1_RS33465) or (SAP1_RS17215 and SAP1_RS03515 and SCO7399 and SAP1_RS37140 and SAP1_RS03510 and SAP1_RS33475).
- Coelichelin (unloaded) [cytoplasm] + H+ [extracellular] → Coelichelin (unloaded) [extracellular] + H+ [cytoplasm]. coelichelin secretion, encoded by SAP1_RS08350 and SAP1_RS14580 and SAP1_RS27415 and SAP1_RS37890 and SAP1_RS29380 and SAP1_RS29385 and SAP1_RS37185 and SAP1_RS20080 and SAP1_RS20980 and SAP1_RS08325 and SAP1_RS12390 and SAP1_RS12395 and SAP1_RS04840 and SAP1_RS14575 and SAP1_RS14570 and SAP1_RS08355 and SAP1_RS22095 and SAP1_RS29425 and SAP1_RS14585 and SAP1_RS27415.
- H2O [cytoplasm] + Fe3+ [extracellular] + ATP [cytoplasm] → H+ [cytoplasm] + ADP [cytoplasm] + Phosphate [cytoplasm] + Fe3+ [cytoplasm]. iron (III) transport via ABC system (EC 3.6.3.30), encoded by SAP1_RS12990 and SAP1_RS26625 and SAP1_RS27045 and SAP1_RS12740 and SAP1_RS16400 and SAP1_RS16075 and SAP1_RS11505 and SAP1_RS18175 and SAP1_RS30505 and SAP1_RS33750 and SAP1_RS07480 and SAP1_RS07485 and SAP1_RS16780 and SAP1_RS38120 and SAP1_RS16355 and SAP1_RS34955 and SAP1_RS17250 and SAP1_RS13535 and SAP1_RS07200 and SAP1_RS33010 and SAP1_RS37140 and SAP1_RS08300 and SAP1_RS18825 and SAP1_RS09125 and SAP1_RS16485 and SAP1_RS13675 and SAP1_RS34590 and SAP1_RS25125 and SAP1_RS09210 and SAP1_RS14445 and SAP1_RS38140 and SAP1_RS32520 and SAP1_RS10380 and SAP1_RS18285 and SAP1_RS17815 and SAP1_RS30550 and SAP1_RS20530 and SAP1_RS11250 and SAP1_RS15560 and SAP1_RS32405 and SCO5924 and SCO5925.
- H2O [cytoplasm] + Ferrioxamine B [extracellular] + ATP [cytoplasm] → H+ [cytoplasm] + ADP [cytoplasm] + Ferrioxamine B [cytoplasm] + Phosphate [cytoplasm]. ferrioxamine B transport via ABC system, encoded by (SAP1_RS17215 and SAP1_RS03515 and SCO7399 and SAP1_RS37140 and SAP1_RS03510 and SAP1_RS33475) or SAP1_RS27285.
- Ferrioxamine E [extracellular] + H2O [cytoplasm] + ATP [cytoplasm] → H+ [cytoplasm] + ADP [cytoplasm] + Ferrioxamine E [cytoplasm] + Phosphate [cytoplasm]. ferrioxamine E transport via ABC system, encoded by SAP1_RS27285.
- magnesium [extracellular] → magnesium [cytoplasm]. magnesium (+2) transport in via diffusion, encoded by SAP1_RS32320 or SAP1_RS34225 or SAP1_RS10750 or SAP1_RS16165.
- magnesium [extracellular] + H2O [cytoplasm] + ATP [cytoplasm] → H+ [cytoplasm] + ADP [cytoplasm] + magnesium [cytoplasm] + Phosphate [cytoplasm]. Magnesium (Mg+2) ABC transporter  (uptake), encoded by SAP1_RS20205.
- H+ [extracellular] + Mn2+ [cytoplasm] → Mn2+ [extracellular] + H+ [cytoplasm]. manganese (Mn+2) transport out via proton antiport, encoded by SAP1_RS26120 or SAP1_RS38430 or SAP1_RS26120 or SAP1_RS38430.
- H2O [cytoplasm] + Molybdate [extracellular] + ATP [cytoplasm] → H+ [cytoplasm] + ADP [cytoplasm] + Molybdate [cytoplasm] + Phosphate [cytoplasm]. molybdate transport via ABC system (EC 3.6.3.29), encoded by SAP1_RS09115 and SAP1_RS09120 and SAP1_RS12990 and SAP1_RS26625 and SAP1_RS27045 and SAP1_RS12740 and SAP1_RS11505 and SAP1_RS27875 and SAP1_RS18175 and SAP1_RS07480 and SAP1_RS07485 and SAP1_RS16780 and SAP1_RS13535 and SAP1_RS33010 and SAP1_RS37140 and SAP1_RS09125 and SAP1_RS13675 and SAP1_RS34590 and SAP1_RS25125 and SAP1_RS09210 and SAP1_RS38140 and SAP1_RS10380 and SAP1_RS18285 and SAP1_RS17815 and SAP1_RS20530 and SAP1_RS15560 and SAP1_RS32405.
- Sodium [cytoplasm] + H+ [extracellular] → H+ [cytoplasm] + Sodium [extracellular]. sodium transport out via proton antiport, encoded by SAP1_RS32385.
- Sodium [cytoplasm] + 2 H+ [extracellular] → Sodium [extracellular] + 2 H+ [cytoplasm]. sodium proton antiporter (H:NA is 2), encoded by SAP1_RS23830 or SAP1_RS23830.
- Ammonium [extracellular] ⇌ Ammonium [cytoplasm]. ammonia reversible transport, encoded by SAP1_RS28945 or SAP1_RS13840.
- Nitric oxide [extracellular] ⇌ Nitric oxide [cytoplasm]. NO transport (diffusion), spontaneous (no gene).
- O2 [extracellular] ⇌ O2 [cytoplasm]. o2 transport via diffusion, spontaneous (no gene).
- H+ [extracellular] + Phosphate [extracellular] ⇌ H+ [cytoplasm] + Phosphate [cytoplasm]. phosphate reversible transport via symport, encoded by SAP1_RS21085 or SAP1_RS33095.
- H2O [cytoplasm] + ATP [cytoplasm] + Phosphate [extracellular] → H+ [cytoplasm] + ADP [cytoplasm] + 2 Phosphate [cytoplasm]. phosphate transport via ABC system (uptake), encoded by (SAP1_RS12990 and SAP1_RS27045 and SAP1_RS18175 and SAP1_RS21080 and SAP1_RS33010 and SAP1_RS37140 and SAP1_RS38140 and SAP1_RS10380 and SAP1_RS15560 and SAP1_RS32405 and SAP1_RS21075 and SAP1_RS21070 and SAP1_RS21065) or SCO2428 or (SAP1_RS21080 and SCO6815 and SCO6816).
- Sulfate [extracellular] + H+ [extracellular] → H+ [cytoplasm] + Sulfate [cytoplasm]. sulfate transport in via proton symport, encoded by SCO3276.
- H2O [cytoplasm] + ATP [cytoplasm] + Sulfate [extracellular] → Sulfate [cytoplasm] + H+ [cytoplasm] + ADP [cytoplasm] + Phosphate [cytoplasm]. sulfate transport via ABC system (EC 3.6.3.25), encoded by SAP1_RS09115 and SAP1_RS09120 and SAP1_RS12990 and SAP1_RS26625 and SAP1_RS27045 and SAP1_RS12740 and SAP1_RS11505 and SAP1_RS27875 and SAP1_RS18175 and SAP1_RS07480 and SAP1_RS07485 and SAP1_RS16780 and SAP1_RS13535 and SAP1_RS33010 and SAP1_RS37140 and SAP1_RS09125 and SAP1_RS13675 and SAP1_RS34590 and SAP1_RS25125 and SAP1_RS09210 and SAP1_RS38140 and SAP1_RS10380 and SAP1_RS18285 and SAP1_RS17815 and SAP1_RS20530 and SAP1_RS15560 and SAP1_RS32405.
- H2O [cytoplasm] + ATP [cytoplasm] + tungstate [extracellular] → tungstate [cytoplasm] + H+ [cytoplasm] + ADP [cytoplasm] + Phosphate [cytoplasm]. tungstate transport via ABC system, encoded by SAP1_RS09115 and SAP1_RS09120 and SAP1_RS12990 and SAP1_RS26625 and SAP1_RS27045 and SAP1_RS12740 and SAP1_RS11505 and SAP1_RS27875 and SAP1_RS18175 and SAP1_RS07480 and SAP1_RS07485 and SAP1_RS16780 and SAP1_RS13535 and SAP1_RS33010 and SAP1_RS37140 and SAP1_RS09125 and SAP1_RS13675 and SAP1_RS34590 and SAP1_RS25125 and SAP1_RS09210 and SAP1_RS38140 and SAP1_RS10380 and SAP1_RS18285 and SAP1_RS17815 and SAP1_RS20530 and SAP1_RS15560 and SAP1_RS32405.
- Co2+ [extracellular] → Co2+ [cytoplasm]. cobalt transport in via permease (no H+), encoded by SAP1_RS32320 or SAP1_RS34225 or SAP1_RS10750 or SAP1_RS16165.
- H+ [extracellular] + Co2+ [cytoplasm] → H+ [cytoplasm] + Co2+ [extracellular]. cobalt (Co+2) transport out via proton antiport, encoded by SAP1_RS26120 or SAP1_RS38430 or SAP1_RS26120 or SAP1_RS38430.
- H2O [cytoplasm] + Cu+ [cytoplasm] + ATP [cytoplasm] → Cu+ [extracellular] + H+ [cytoplasm] + ADP [cytoplasm] + Phosphate [cytoplasm]. Copper (Cu +1) ABC transporter, encoded by SAP1_RS03595 or SAP1_RS27580 or SAP1_RS05100.
- H+ [cytoplasm] + Cu+ [extracellular] → Cu+ [cytoplasm] + H+ [extracellular]. copper transport in via proton antiport, no gene assigned.
- 4 Cu+ + 4 H+ + O2 → 4 Cu2+ + 2 H2O in the cytoplasm. Cuprous Oxidase (Cu+1), encoded by SCO3439 and SCO3440 and SCO6712.
- H2O [cytoplasm] + ATP [cytoplasm] + Cu2+ [cytoplasm] → ADP [cytoplasm] + H+ [cytoplasm] + Cu2+ [extracellular] + Phosphate [cytoplasm]. Copper (Cu+2) ABC transporter, encoded by SAP1_RS03595 or SAP1_RS27580.
- Cu2+ [extracellular] → Cu2+ [cytoplasm]. copper transport in via permease (no H+), no gene assigned.
- H+ [extracellular] + Fe2+ [extracellular] → H+ [cytoplasm] + Fe2+ [cytoplasm]. iron (II) transport in via proton symport, encoded by SCO4993.
- H+ [extracellular] + Fe2+ [cytoplasm] → H+ [cytoplasm] + Fe2+ [extracellular]. iron (Fe+2) transport out via proton antiport, encoded by SAP1_RS26120 or SAP1_RS38430 or SAP1_RS26120 or SAP1_RS38430.
- 4 Fe2+ + O2 + 4 H+ → 4 Fe3+ + 2 H2O in the cytoplasm. ferroxidase (EC 1.16.3.1), encoded by SCO3439 and SCO3440 and SCO6712.
- potassium [extracellular] + H2O [cytoplasm] + ATP [cytoplasm] → potassium [cytoplasm] + H+ [cytoplasm] + ADP [cytoplasm] + Phosphate [cytoplasm]. Potassium ABC transporter (EC 3.6.3.10, 3.6.3.12), encoded by SAP1_RS05095 and SAP1_RS27580 and SAP1_RS05100 and SAP1_RS05105.
- potassium [cytoplasm] + H+ [extracellular] → potassium [extracellular] + H+ [cytoplasm]. potassium transport out via proton antiport, encoded by SAP1_RS32385.
- H+ [extracellular] + potassium [extracellular] → potassium [cytoplasm] + H+ [cytoplasm]. potassium transport in via proton symport, encoded by SAP1_RS22655.
- nickel [extracellular] → nickel [cytoplasm]. nickel (+2) transport in via permease (no H+), encoded by SAP1_RS32320 or SAP1_RS34225 or SAP1_RS10750 or SAP1_RS16165.
- nickel [cytoplasm] + H+ [extracellular] → H+ [cytoplasm] + nickel [extracellular]. nickle (Ni+2) transport out via proton antiport, encoded by SAP1_RS26120 or SAP1_RS38430 or SAP1_RS26120 or SAP1_RS38430.
- nickel [extracellular] + H2O [cytoplasm] + ATP [cytoplasm] → ADP [cytoplasm] + H+ [cytoplasm] + nickel [cytoplasm] + Phosphate [cytoplasm]. nickel transport via ABC system (uptake), encoded by (SCO6451 and SAP1_RS14455 and SAP1_RS16390 and SAP1_RS15865 and SAP1_RS16400 and SAP1_RS29025 and SAP1_RS29020 and SAP1_RS14450 and SAP1_RS15860 and SAP1_RS16360 and SAP1_RS16485 and SAP1_RS16395 and SAP1_RS16490 and SAP1_RS14445) or SAP1_RS20205.
- H+ [extracellular] + Nitrite [extracellular] ⇌ Nitrite [cytoplasm] + H+ [cytoplasm]. nitrite transport in via proton symport, reversible, encoded by SAP1_RS26475.
- Nitrite [cytoplasm] + Nitrate [extracellular] → Nitrite [extracellular] + Nitrate [cytoplasm]. nitrate transport in via nitrite antiport, encoded by SAP1_RS26475.
- Zinc [cytoplasm] + H+ [extracellular] → H+ [cytoplasm] + Zinc [extracellular]. zinc (Zn+2) transport out via proton antiport, encoded by SAP1_RS26120 or SAP1_RS38430 or SAP1_RS26120 or SAP1_RS38430.
- Zinc [extracellular] + ATP [cytoplasm] + H2O [cytoplasm] → Zinc [cytoplasm] + H+ [cytoplasm] + ADP [cytoplasm] + Phosphate [cytoplasm]. zinc (Zn+2) transport via ABC system (EC 3.6.3.5), encoded by (SCO0473 and SCO0475 and SAP1_RS33475) or (SAP1_RS29150 and SAP1_RS29145 and SAP1_RS29140).

Genes: SAP1_RS30985, SAP1_RS32385, SAP1_RS03595, SAP1_RS27580, SAP1_RS26120, SAP1_RS38430, SCO5964, SCO6320, SAP1_RS32320, SAP1_RS34225, SAP1_RS10750, SAP1_RS16165, SCO0494, SAP1_RS03510, SAP1_RS33475, SAP1_RS17215, SAP1_RS33470, SAP1_RS33465, SAP1_RS03515, SCO7399, SAP1_RS37140, SAP1_RS08350, SAP1_RS14580, SAP1_RS27415, SAP1_RS37890, SAP1_RS29380, SAP1_RS29385, SAP1_RS37185, SAP1_RS20080, SAP1_RS20980, SAP1_RS08325, SAP1_RS12390, SAP1_RS12395, SAP1_RS04840, SAP1_RS14575, SAP1_RS14570, SAP1_RS08355, SAP1_RS22095, SAP1_RS29425, SAP1_RS14585, SAP1_RS05100, SCO3439, SCO3440, SCO6712, SCO4993, SAP1_RS12990, SAP1_RS26625, SAP1_RS27045, SAP1_RS12740, SAP1_RS16400, SAP1_RS16075, SAP1_RS11505, SAP1_RS18175, SAP1_RS30505, SAP1_RS33750, SAP1_RS07480, SAP1_RS07485, SAP1_RS16780, SAP1_RS38120, SAP1_RS16355, SAP1_RS34955, SAP1_RS17250, SAP1_RS13535, SAP1_RS07200, SAP1_RS33010, SAP1_RS08300, SAP1_RS18825, SAP1_RS09125, SAP1_RS16485, SAP1_RS13675, SAP1_RS34590, SAP1_RS25125, SAP1_RS09210, SAP1_RS14445, SAP1_RS38140, SAP1_RS32520, SAP1_RS10380, SAP1_RS18285, SAP1_RS17815, SAP1_RS30550, SAP1_RS20530, SAP1_RS11250, SAP1_RS15560, SAP1_RS32405, SCO5924, SCO5925, SAP1_RS27285, SAP1_RS05095, SAP1_RS05105, SAP1_RS22655, SAP1_RS20205, SAP1_RS09115, SAP1_RS09120, SAP1_RS27875, SAP1_RS23830, SAP1_RS28945, SAP1_RS13840, SCO6451, SAP1_RS14455, SAP1_RS16390, SAP1_RS15865, SAP1_RS29025, SAP1_RS29020, SAP1_RS14450, SAP1_RS15860, SAP1_RS16360, SAP1_RS16395, SAP1_RS16490, SAP1_RS26475, SAP1_RS21085, SAP1_RS33095, SAP1_RS21080, SAP1_RS21075, SAP1_RS21070, SAP1_RS21065, SCO2428, SCO6815, SCO6816, SCO3276, SCO0473, SCO0475, SAP1_RS29150, SAP1_RS29145, SAP1_RS29140